Plant polysaccharide degradation in Clostridium jeddahtimonense CL 2
Subsystem of AGORA2 Clostridium jeddahtimonense CL 2, a genome-scale metabolic model of Clostridium jeddahtimonense CL 2, version 2.01. It holds 4 reactions and 4 genes.

1. a-galactosidase (stachyose) (STYSGH), EC 3.2.1.22
   H2O + Stachyose <=> D-Galactose + Raffinose  (cytosol)
   Genes: Clostridium_jeddahtimonense_CL_2.RAST.CDS.3596 or Clostridium_jeddahtimonense_CL_2.RAST.CDS.3106 or Clostridium_jeddahtimonense_CL_2.RAST.CDS.3585

2. Raffinose galactohydrolase (RAFGH), EC 3.2.1.22
   H2O + Raffinose => D-Galactose + Sucrose  (cytosol)
   Genes: Clostridium_jeddahtimonense_CL_2.RAST.CDS.3585 or Clostridium_jeddahtimonense_CL_2.RAST.CDS.3106 or Clostridium_jeddahtimonense_CL_2.RAST.CDS.3596

3. raffinose hydrolyzing enzyme (RAFH), EC 3.2.1.26
   H2O + Raffinose => D-Fructose + Melibiose  (cytosol)
   Genes: Clostridium_jeddahtimonense_CL_2.RAST.CDS.3582

4. a-galactosidase (melibiose) (GALS3), EC 3.2.1.22
   H2O + Melibiose => D-Galactose + D-glucose  (cytosol)
   Genes: Clostridium_jeddahtimonense_CL_2.RAST.CDS.3106 or Clostridium_jeddahtimonense_CL_2.RAST.CDS.3585 or Clostridium_jeddahtimonense_CL_2.RAST.CDS.3596